Pathway: Pentose and glucuronate interconversions - Pseudomonas fluorescens A506
KEGG pathway pfc00040
Organism: Pseudomonas fluorescens A506 (Prokaryotes > Bacteria > other Gammaproteobacteria > Pseudomonas)
Genes are placed on KEGG's reference pathway by orthology. The organism may not use every step.
Class: Metabolism > Carbohydrate metabolism

Reactions
UDP-glucose <=> UDP-glucuronate. UDP-glucose + H2O + 2 NAD+ <=> UDP-glucuronate + 2 NADH + 2 H+ (R00286, EC 1.1.1.22). Catalysed by UDPglucose 6-dehydrogenase: PflA506_2689.
D-Xylulose <=> D-Xylulose 5-phosphate. ATP + D-Xylulose <=> ADP + D-Xylulose 5-phosphate (R01639, EC 2.7.1.17). Catalysed by xylulokinase: mtlY (PflA506_2956).
D-Glucose 1-phosphate => UDP-glucose. UTP + D-Glucose 1-phosphate <=> Diphosphate + UDP-glucose (R00289, EC 2.7.7.9). Catalysed by UTP--glucose-1-phosphate uridylyltransferase: galU (PflA506_2739).
D-Xylose => D-Xylonolactone. D-Xylose + NAD+ <=> D-Xylonolactone + NADH + H+ (R01429, EC 1.1.1.175). Catalysed by D-xylose 1-dehydrogenase: PflA506_2254.
2,5-Dioxopentanoate => 2-Oxoglutarate. 2,5-Dioxopentanoate + NADP+ + H2O <=> 2-Oxoglutarate + NADPH + H+ (R00264, EC 1.2.1.26). Catalysed by 2,5-dioxopentanoate dehydrogenase: aldH_1 (PflA506_2248), aldH_2 (PflA506_2820).
2,5-Dioxopentanoate => 2-Oxoglutarate. 2,5-Dioxopentanoate + NAD+ + H2O <=> 2-Oxoglutarate + NADH + H+ (R11768, EC 1.2.1.-). Catalysed by alpha-ketoglutaric semialdehyde dehydrogenase: PflA506_0840.
D-Xylose <=> D-Xylulose (R01432, EC 5.3.1.5). Catalysed by xylose isomerase: xylA (PflA506_2232).
D-Ribulose 5-phosphate <=> D-Xylulose 5-phosphate (R01529, EC 5.1.3.1). Catalysed by ribulose-phosphate 3-epimerase: rpe (PflA506_4869).
D-Ribulose <=> D-Ribulose 5-phosphate. ATP + D-Ribulose <=> ADP + D-Ribulose 5-phosphate (R01526, EC 2.7.1.16). Catalysed by ribulokinase: PflA506_3369.
D-Ribulose 1-phosphate <=> Glycerone phosphate + Glycolaldehyde (R12696, EC 4.1.2.17). Catalysed by L-fuculose-phosphate aldolase: PflA506_1368.
L-Ribulose <=> L-Ribulose 5-phosphate. ATP + L-Ribulose <=> ADP + L-Ribulose 5-phosphate (R02439, EC 2.7.1.16). Catalysed by ribulokinase: PflA506_3369.
